model (MSBIDynamics/HMPV-Host-VBOF): Cholesterol metabolism
Organism: Homo sapiens
27 reactions and 17 genes.
The model file names no subsystems; reactions are grouped by the subsystem or pathway that their identifiers have in BiGG, VMH, KEGG or MetaCyc, so a group may be only a fragment of its pathway.

1. Acetyl-CoA C-acetyltransferase (ACACT1r_copy1), EC 2.3.1.9
   2 Acetyl-CoA → Acetoacetyl-CoA + Coenzyme A  (cytosol)
   Genes: ACAT2
   Rhea 21038, 21037; KEGG R00238; MetaNetX MNXR95194

2. Hydroxymethylglutaryl CoA synthase (HMGCOAS), EC 2.3.3.10
   Acetoacetyl-CoA + Acetyl-CoA + H2O → Coenzyme A + H+ + Hydroxymethylglutaryl CoA  (cytosol)
   Genes: HMGCS1 or HMGCS1
   MetaNetX MNXR100660

3. Dimethylallyltranstransferase (DMATTx), EC 2.5.1.1
   Dimethylallyl diphosphate + Isopentenyl diphosphate → Geranyl diphosphate + Diphosphate  (peroxisome/glyoxysome)
   Genes: FDPS
   Rhea 22410, 22409; KEGG R01658; MetaNetX MNXR97512

4. Geranyltranstransferase (GRTTx), EC 2.5.1.10
   Geranyl diphosphate + Isopentenyl diphosphate → Farnesyl diphosphate + Diphosphate  (peroxisome/glyoxysome)
   Genes: FDPS
   Rhea 19361, 19364; KEGG R02003; MetaNetX MNXR99634

5. C-4 sterol methyl oxidase (4,4-dimethylzymosterol) (C4STMO1r)
   4 4 dimethylzymosterol + 3 H+ + 3 Nicotinamide adenine dinucleotide phosphate - reduced + 3 O2 → 4 Methylzymosterol intermediate 1 + 4 H2O + 3 Nicotinamide adenine dinucleotide phosphate  (endoplasmic reticulum)
   Genes: MSMO1
   MetaNetX MNXR94990

6. C-3 sterol dehydrogenase (4-methylzymosterol) (C3STDH1Pr)
   4 Methylzymosterol intermediate 1 + Nicotinamide adenine dinucleotide phosphate → 4 Methylzymosterol intermediate 2 + CO2 + H+ + Nicotinamide adenine dinucleotide phosphate - reduced  (endoplasmic reticulum)
   Genes: NSDHL
   MetaNetX MNXR95038

7. C-4 methyl sterol oxidase (C4STMO2Pr)
   4 Methylzymosterol intermediate 2 + Nicotinamide adenine dinucleotide phosphate + O2 → CO2 + H+ + Nicotinamide adenine dinucleotide phosphate - reduced + Zymosterol intermediate 2  (endoplasmic reticulum)
   Genes: NSDHL
   MetaNetX MNXR96419

8. C-3 sterol keto reductase (zymosterol) (C3STKR2r)
   H+ + Nicotinamide adenine dinucleotide phosphate - reduced + Zymosterol intermediate 2 → Nicotinamide adenine dinucleotide phosphate + Zymosterol  (endoplasmic reticulum)
   Genes: HSD17B4
   MetaNetX MNXR96413

9. 24-dehydrocholesterol reductase [Precursor] (DHCR241r)
   Flavin adenine dinucleotide reduced + Zymosterol → Flavin adenine dinucleotide oxidized + 5alpha-cholest-8-en-3beta-ol  (endoplasmic reticulum)
   Genes: DHCR24
   MetaNetX MNXR97380

10. 3-beta-hydroxysteroid-delta(8),delta(7)-isomerase (EBP2r), EC 5.3.3.5
   5alpha-cholest-8-en-3beta-ol → 5alpha-Cholest-7-en-3beta-ol  (endoplasmic reticulum)
   Genes: EBP
   MetaNetX MNXR96687

11. Lathosterol oxidase (LSTO2r), EC 1.14.21.6
   H+ + 5alpha-Cholest-7-en-3beta-ol + Nicotinamide adenine dinucleotide phosphate - reduced + O2 → Cholesta-5,7-dien-3beta-ol + 2 H2O + Nicotinamide adenine dinucleotide phosphate  (endoplasmic reticulum)
   Genes: SC5D
   MetaNetX MNXR101245

12. 7-dehydrocholesterol reductase (DHCR72r), EC 1.3.1.21
   Cholesta-5,7-dien-3beta-ol + H+ + Nicotinamide adenine dinucleotide phosphate - reduced → Chsterol c + Nicotinamide adenine dinucleotide phosphate  (endoplasmic reticulum)
   Genes: DHCR7
   MetaNetX MNXR97384

13. 3-beta-hydroxysteroid-delta(8),delta(7)-isomerase (EBP1r), EC 5.3.3.5
   Zymosterol → 5alpha-Cholesta-7,24-dien-3beta-ol  (endoplasmic reticulum)
   Genes: EBP
   MetaNetX MNXR96689

14. 24-dehydrocholesterol reductase [Precursor] (DHCR242r)
   5alpha-Cholesta-7,24-dien-3beta-ol + Flavin adenine dinucleotide reduced → Flavin adenine dinucleotide oxidized + 5alpha-Cholest-7-en-3beta-ol  (endoplasmic reticulum)
   Genes: DHCR24
   MetaNetX MNXR97381

15. Lathosterol oxidase (LSTO1r)
   5alpha-Cholesta-7,24-dien-3beta-ol + H+ + Nicotinamide adenine dinucleotide phosphate - reduced + O2 → 7-Dehydrodesmosterol + 2 H2O + Nicotinamide adenine dinucleotide phosphate  (endoplasmic reticulum)
   Genes: SC5D
   MetaNetX MNXR101244

16. 7-dehydrocholesterol reductase (DHCR71r), EC 1.3.1.21
   7-Dehydrodesmosterol + H+ + Nicotinamide adenine dinucleotide phosphate - reduced → Desmosterol; 3beta-cholesta-5,24-dien-3-ol + Nicotinamide adenine dinucleotide phosphate  (endoplasmic reticulum)
   Genes: DHCR7
   MetaNetX MNXR97383

17. 24-dehydrocholesterol reductase [Precursor] (DHCR243r)
   Desmosterol; 3beta-cholesta-5,24-dien-3-ol + Flavin adenine dinucleotide reduced → Chsterol c + Flavin adenine dinucleotide oxidized  (endoplasmic reticulum)
   Genes: DHCR24
   MetaNetX MNXR97382

18. C-4 methyl sterol oxidase (C4STMO2r)
   4 Methylzymosterol intermediate 2 + Nicotinamide adenine dinucleotide + O2 → CO2 + H+ + Nicotinamide adenine dinucleotide - reduced + Zymosterol intermediate 2  (endoplasmic reticulum)
   Genes: MSMO1 or NSDHL
   MetaNetX MNXR96420

19. C-3 sterol dehydrogenase (4-methylzymosterol) (C3STDH1r), EC 5.3.3.1
   4 Methylzymosterol intermediate 1 + Nicotinamide adenine dinucleotide → 4 Methylzymosterol intermediate 2 + CO2 + H+ + Nicotinamide adenine dinucleotide - reduced  (endoplasmic reticulum)
   Genes: NSDHL
   MetaNetX MNXR96410

20. Hydroxymethylglutaryl-CoA lyase (HMGLx), EC 4.1.3.4
   Hydroxymethylglutaryl CoA → Acetoacetate + Acetyl-CoA  (peroxisome/glyoxysome)
   Genes: HMGCL
   MetaNetX MNXR100662

21. Cytochrome P450 lanosterol 14-alpha-demethylase (LNS14DMr)
   2 H+ + Lanosterol + 3 Nicotinamide adenine dinucleotide phosphate - reduced + 3 O2 → 4 4 dimethylcholesta 8 14 24 trienol + Formate + 4 H2O + 3 Nicotinamide adenine dinucleotide phosphate  (endoplasmic reticulum)
   Genes: CYP51A1
   MetaNetX MNXR101115

22. Sterol O-acyltransferase (acyl-Coenzyme A: cholesterol acyltransferase) 1 (SOAT12)
   R group 2 Coenzyme A homo sapiens + Chsterol c → Coenzyme A + Cholesterol ester  (cytosol)
   Genes: SOAT1
   MetaNetX MNXR104472

23. Sterol O-acyltransferase (acyl-Coenzyme A: cholesterol acyltransferase) 1 (SOAT11)
   R group 1 Coenzyme A homo sapiens + Chsterol c → Coenzyme A + Cholesterol ester  (cytosol)
   Genes: SOAT1
   MetaNetX MNXR104470

24. Squalene synthase (SQLSr), EC 2.5.1.21
   2 Farnesyl diphosphate + H+ + Nicotinamide adenine dinucleotide phosphate - reduced → Nicotinamide adenine dinucleotide phosphate + 2 Diphosphate + Squalene  (endoplasmic reticulum)
   Genes: FDFT1
   Rhea 32296, 32298; KEGG R06223; MetaNetX MNXR104529

25. Squalene epoxidase  endoplasmic reticular  NADP (SQLEr), EC 1.14.13.132, 1.14.99.7, 1.14.14.17
   H+ + Nicotinamide adenine dinucleotide phosphate - reduced + O2 + Squalene → S Squalene 2 3 epoxide + H2O + Nicotinamide adenine dinucleotide phosphate  (endoplasmic reticulum)
   Genes: SQLE
   KEGG R02874; MetaNetX MNXR104447

26. Hydroxymethylglutaryl CoA synthase  mitochondrial (HMGCOASm), EC 2.3.3.10
   Acetoacetyl-CoA + Acetyl-CoA + H2O → Coenzyme A + H+ + Hydroxymethylglutaryl CoA  (mitochondria)
   Genes: HMGCS2
   MetaNetX MNXR100660

27. Hydroxymethylglutaryl-CoA lyase (HMGLm), EC 4.1.3.4
   Hydroxymethylglutaryl CoA → Acetoacetate + Acetyl-CoA  (mitochondria)
   Genes: HMGCL or HMGCLL1
   MetaNetX MNXR100662